Cardiolipin Biosynthesis CL(a-15:0/i-15:0/18:2(9Z,11Z)/a-21:0) (SMP0400305)

Organism: Homo sapiens
Category: Metabolite Pathway / Metabolic

Reactions among these elements:
1. Dihydroxyacetone phosphate + NADH => Glycerol 3-phosphate + NAD; enzyme: Glycerol-3-phosphate dehydrogenase [NAD(+)], cytoplasmic (GPD1)

Proteins:
Glycerol-3-phosphate dehydrogenase [NAD(+)], cytoplasmic (GPD1, P21695); 1-Acyl-sn-glycerol-3-phosphate acyltransferase epsilon (AGPAT5, Q9NUQ2); Phosphatidate cytidylyltransferase 2 (CDS2, O95674); CDP-diacylglycerol--glycerol-3-phosphate 3-phosphatidyltransferase, mitochondrial (PGS1, Q32NB8); Phosphatidylglycerophosphatase and protein-tyrosine phosphatase 1 (PTPMT1, Q8WUK0); Cardiolipin synthase (CRLS1, Q9UJA2); Glycerol-3-phosphate acyltransferase

Genes in the diagram:
GPAM

Metabolites:
Anteisopentadecanoyl-CoA; CDP-DG(18:2(9Z,11Z)/a-21:0); CDP-DG(a-15:0/i-15:0); Coenzyme A; Cytidine monophosphate; Cytidine triphosphate; Dihydroxyacetone phosphate; Glycerol 3-phosphate; Hydrogen Ion; Isopentadecanoyl-CoA; NAD; NADH; PG(16:0/16:0); Phosphate; Pyrophosphate; Water

Description:
Cardiolipin (CL) is an important component of the inner mitochondrial membrane where it constitutes about 20% of the total lipid composition. It is essential for the optimal function of numerous enzymes that are involved in mitochondrial energy metabolism (Wikipedia). Cardiolipin biosynthesis occurs mainly in the mitochondria, but there also exists an alternative synthesis route for CDP-diacylglycerol that takes place in the endoplasmic reticulum. This second route may supplement this pathway. All membrane-localized enzymes are coloured dark green in the image. First, dihydroxyacetone phosphate (or glycerone phosphate) from glycolysis is used by the cytosolic enzyme glycerol-3-phosphate dehydrogenase [NAD(+)] to synthesize sn-glycerol 3-phosphate. Second, the mitochondrial outer membrane enzyme glycerol-3-phosphate acyltransferase esterifies an acyl-group to the sn-1 position of sn-glycerol 3-phosphate to form 1-acyl-sn-glycerol 3-phosphate (lysophosphatidic acid or LPA). Third, the enzyme 1-acyl-sn-glycerol-3-phosphate acyltransferase converts LPA into phosphatidic acid (PA or 1,2-diacyl-sn-glycerol 3-phosphate) by esterifying an acyl-group to the sn-2 position of the glycerol backbone. PA is then transferred to the inner mitochondrial membrane to continue cardiolipin synthesis. Fourth, magnesium-dependent phosphatidate cytidylyltransferase catalyzes the conversion of PA into CDP-diacylglycerol. Fifth, CDP-diacylglycerol--glycerol-3-phosphate 3-phosphatidyltransferase synthesizes phosphatidylglycerophosphate (PGP). Sixth, phosphatidylglycerophosphatase and protein-tyrosine phosphatase dephosphorylates PGP to form phosphatidylglycerol (PG). Last, cardiolipin synthase catalyzes the synthesis of cardiolipin by transferring a phosphatidyl group from a second CDP-diacylglycerol to PG. It requires a divalent metal cation cofactor.

References:
PMID 16678169, PMID 21173190, PMID 22409430, PMID 16460752, PMID 24549054, PMID 7772607, PMID 14702039, PMID 17974005